Amino sugar and nucleotide sugar metabolism in Homo sapiens
Subsystem of blankName (saracardoso/Metabolic_Models), a genome-scale metabolic model of Homo sapiens. It holds 32 reactions and 31 genes.

1. MAR03986
   2 chitin-component + H2O => chitobiose  (extracellular)
   Genes: CHIT1 or CHIA
   Evidence: PMID 17267599
   MetaNetX MNXR105461 Closed in the default model.

2. MAR03988, EC 3.2.1.52
   chitobiose + H2O => 2 N-acetylglucosamine  (lysosome)
   Genes: HEXB or HEXD or HEXA
   Evidence: PMID 10481922, 2423070, 6219664, 758959
   KEGG R00022; MetaNetX MNXR100746, MNXR95628

3. MAR04124, EC 4.1.1.35
   H+ + UDP-glucuronate => CO2 + UDP-xylose  (endoplasmic reticulum)
   Genes: UXS1
   Evidence: PMID 11877387
   KEGG R01384; MetaNetX MNXR105068

4. MAR04494, EC 2.7.1.1
   ATP + glucosamine => ADP + glucosamine-6-phosphate + H+  (cytosol)
   Genes: GCK or HKDC1 or HK1 or HK2 or HK3
   Evidence: PMID 16906315, 7061426, 7150652, 8717435
   KEGG R01961; MetaNetX MNXR100613 Closed in the default model.

5. MAR04299, EC 3.5.99.6
   glucosamine-6-phosphate + H2O => fructose-6-phosphate + H+ + NH3  (cytosol)
   Genes: GNPDA1 or GNPDA2
   Evidence: PMID 10481053, 12965206, 14484386, 7577655
   KEGG R00765; MetaNetX MNXR99905

6. MAR04300, EC 2.6.1.16
   fructose-6-phosphate + glutamine => glucosamine-6-phosphate + glutamate  (cytosol)
   Genes: GFPT2 or GFPT1
   Evidence: PMID 10806197, 1247594
   KEGG R00768; MetaNetX MNXR100107, MNXR106675 Closed in the default model.

7. MAR04628, EC 2.3.1.4
   acetyl-CoA + glucosamine-6-phosphate => CoA + H+ + N-acetylglucosamine-6-phosphate  (cytosol)
   Genes: GNPNAT1
   Evidence: PMID 10777580, 13428743, 2390284
   Rhea 10293, 10292; KEGG R02058; MetaNetX MNXR95248

8. MAR04629, EC 3.5.1.25
   H2O + N-acetylglucosamine-6-phosphate => acetate + glucosamine-6-phosphate  (cytosol)
   Genes: AMDHD2 or CEMP1
   KEGG R02059; MetaNetX MNXR95528

9. MAR04631, EC 5.4.2.3
   N-acetylglucosamine-6-phosphate => N-acetylglucosamine-1-phosphate  (cytosol)
   Genes: PGM3
   Evidence: PMID 11004509, 1149741
   KEGG R02086; MetaNetX MNXR95250

10. MAR04158, EC 2.7.7.23
   H+ + N-acetylglucosamine-1-phosphate + UTP => PPi + UDP-N-acetylglucosamine  (cytosol)
   Genes: UAP1 or UAP1L1
   Evidence: PMID 6303311
   KEGG R00415; MetaNetX MNXR105033

11. MAR04159, EC 5.1.3.7
   UDP-N-acetyl-D-galactosamine <=> UDP-N-acetylglucosamine  (cytosol)
   Genes: GALE
   Evidence: PMID 11841944, 2820646, 656081
   KEGG R00418; MetaNetX MNXR105026, MNXR105027

12. MAR04526, EC 5.1.3.14
   H2O + UDP-N-acetylglucosamine => H+ + N-acetyl-D-mannosamine + UDP  (cytosol)
   Genes: GNE
   Evidence: PMID 10431835, 15748884, 3740419, 4337336, 5063602, 5417402, 9305887, 9305888
   KEGG R00414; MetaNetX MNXR105025 Closed in the default model.

13. MAR04527, EC 5.1.3.8
   N-acetyl-D-mannosamine <=> N-acetylglucosamine  (cytosol)
   Genes: RENBP
   Evidence: PMID 10502668, 11098137, 3977862, 3995085, 6303311, 9990133
   KEGG R01207; MetaNetX MNXR95247

14. MAR04524, EC 2.7.1.59
   ATP + N-acetylglucosamine => ADP + H+ + N-acetylglucosamine-6-phosphate  (cytosol)
   Genes: NAGK
   Evidence: PMID 10824116, 9523722
   KEGG R01201; MetaNetX MNXR95249

15. MAR04528, EC 2.7.1.60
   ATP + N-acetyl-D-mannosamine => ADP + H+ + N-acetylmannosamine-6-phosphate  (cytosol)
   Genes: GNE
   Evidence: PMID 10431835, 6303311
   KEGG R02705; MetaNetX MNXR95805

16. MAR04529, EC 2.5.1.56, 2.5.1.57
   H2O + N-acetylmannosamine-6-phosphate + PEP => N-acetylneuraminate-9-phosphate + Pi  (cytosol)
   Genes: NANS
   Evidence: PMID 10749855, 11886839, 3977862, 6093772
   KEGG R04435; MetaNetX MNXR108888, MNXR95288

17. MAR04530, EC 3.1.3.29
   H2O + N-acetylneuraminate-9-phosphate => N-acetylneuraminate + Pi  (cytosol)
   Genes: NANP
   Evidence: PMID 16237198, 6093772, 6651781
   KEGG R01805; MetaNetX MNXR107181, MNXR95290

18. MAR04531, EC 1.14.18.2
   H+ + N-acetylneuraminate + NADH + O2 => H2O + NAD+ + neungc  (cytosol)
   Evidence: PMID 11522391, 12192086
   KEGG R01803; MetaNetX MNXR105335, MNXR107180

19. MAR04532, EC 2.7.7.43
   CMP-neuNGc + PPi <=> CTP + neungc  (cytosol)
   Genes: CMAS
   Evidence: PMID 1577759, 422125, 4288894, 4803836, 9689047
   KEGG R04215; MetaNetX MNXR105365, MNXR108739

20. MAR08377, EC 2.7.7.43
   CTP + N-acetylneuraminate => CMP-N-acetylneuraminate + PPi  (cytosol)
   Genes: CMAS
   KEGG R01117; MetaNetX MNXR95295

21. MAR08373
   N-acetyl-D-mannosamine + pyruvate <=> N-acetylneuraminate  (cytosol)
   Genes: NPL
   Rhea 23299, 23296; KEGG R01811; MetaNetX MNXR95296

22. MAR04525, EC 5.1.3.14
   H2O + UDP-N-acetylglucosamine => H+ + N-acetyl-D-mannosamine + UDP  (endoplasmic reticulum)
   Genes: GNE
   Evidence: PMID 10431835, 15748884, 3740419, 4337336, 5063602, 5417402, 9305887, 9305888
   KEGG R00414; MetaNetX MNXR105025 Closed in the default model.

23. MAR04533, EC 1.14.18.2
   CMP-neuNGc + H2O + NAD+ => CMP-N-acetylneuraminate + H+ + NADH + O2  (cytosol)
   Evidence: PMID 11211935, 2249689, 8112313
   KEGG R01115; MetaNetX MNXR105317, MNXR106831

24. MAR04534, EC 1.14.18.2
   CMP-neuNGc + H2O + NADP+ => CMP-N-acetylneuraminate + H+ + NADPH + O2  (cytosol)
   Evidence: PMID 10052592, 1964451, 2249689
   KEGG R01116; MetaNetX MNXR105318 Closed in the default model.

25. MAR04536, EC 2.7.7.43
   CMP-N-acetylneuraminate + PPi <=> CTP + N-acetylneuraminate  (nucleus)
   Genes: CMAS
   Evidence: PMID 6084482, 9689047
   KEGG R01117; MetaNetX MNXR95295

26. MAR08366
   ATP + N-acetylgalactosamine => ADP + H+ + N-acetylgalactosamine-1-phosphate  (cytosol)
   MetaNetX MNXR95241 Closed in the default model.

27. MAR08368
   H+ + N-acetylgalactosamine-1-phosphate + UTP => PPi + UDP-N-acetyl-D-galactosamine  (cytosol)
   KEGG R10183; MetaNetX MNXR105031 Closed in the default model.

28. MAR08367
   ITP + N-acetylgalactosamine => H+ + IDP + N-acetylgalactosamine-1-phosphate  (cytosol)
   MetaNetX MNXR95242 Closed in the default model.

29. MAR08371
   H2O + mannose-6-phosphate + PEP => 3-deoxy-D-glycero-D-galacto-2-nonulosonic acid-9-phosphate + Pi  (cytosol)
   Genes: NANS
   MetaNetX MNXR95289

30. MAR08372
   3-deoxy-D-glycero-D-galacto-2-nonulosonic acid-9-phosphate + H2O => 3-deoxy-D-glycero-D-galacto-2-nonulosonic acid + Pi  (cytosol)
   MetaNetX MNXR100931

31. MAR08375, EC 3.2.1.14
   chitin-component + H2O => N-acetylglucosamine  (cytosol)
   Genes: MANSC1 or CHI3L1 or CHIT1 or CHIA
   KEGG R00022; MetaNetX MNXR96717 Closed in the default model.

32. MAR08376, EC 3.2.1.14
   chitin-component + H2O => N-acetylglucosamine  (extracellular)
   Genes: CHIA
   KEGG R00022; MetaNetX MNXR96731 Closed in the default model.